Terpenoid backbone biosynthesis in Synechocystis sp. PCC 6803
Subsystem of iJN678 (SBRG/bigg_models_data), a genome-scale metabolic model of Synechocystis sp. PCC 6803. It holds 9 reactions and 7 genes.

1. 4-(cytidine 5'-diphospho)-2-C-methyl-D-erythritol kinase (CDPMEK), EC 2.7.1.148
   ATP + 4-(cytidine 5'-diphospho)-2-C-methyl-D-erythritol -> ADP + H+ + 2-phospho-4-(cytidine 5'-diphospho)-2-C-methyl-D-erythritol  (cytosplasm)
   Genes: sll0711

2. 2-C-methyl-D-erythritol 2,4-cyclodiphosphate synthase (MECDPS), EC 4.6.1.12
   2-phospho-4-(cytidine 5'-diphospho)-2-C-methyl-D-erythritol -> CMP + 2-C-methyl-D-erythritol 2,4-cyclodiphosphate  (cytosplasm)
   Genes: slr1542

3. 2C-methyl-D-erythritol 2,4 cyclodiphosphate dehydratase (MECDPDH_syn), EC 1.17.7.1
   NADPH + 2-C-methyl-D-erythritol 2,4-cyclodiphosphate -> H2O + NADP+ + 1-hydroxy-2-methyl-2-(E)-butenyl 4-diphosphate  (cytosplasm)
   Genes: slr2136

4. 1-hydroxy-2-methyl-2-(E)-butenyl 4-diphosphate reductase (dmpp) (DMPPS_syn), EC 1.17.1.2
   H+ + NADPH + 1-hydroxy-2-methyl-2-(E)-butenyl 4-diphosphate -> H2O + NADP+ + Dimethylallyl diphosphate  (cytosplasm)
   Genes: slr0348

5. dimethylallyltranstransferase (DMATT), EC 2.1.1.148
   Dimethylallyl diphosphate + Isopentenyl diphosphate -> Diphosphate + Geranyl diphosphate  (cytosplasm)
   Genes: slr0739

6. 1-hydroxy-2-methyl-2-(E)-butenyl 4-diphosphate reductase (ipdp) (IPDPS_syn), EC 1.17.1.2
   H+ + NADPH + 1-hydroxy-2-methyl-2-(E)-butenyl 4-diphosphate -> H2O + NADP+ + Isopentenyl diphosphate  (cytosplasm)
   Genes: slr0348

7. decaprenyl synthase (DPPS), EC 2.5.1.-
   Farnesyl diphosphate + 7 Isopentenyl diphosphate -> 7 Diphosphate + all trans Decaprenyl diphosphate  (cytosplasm)
   Genes: sll0506

8. undecaprenyl-diphosphate synthase (UDPDPS), EC 2.5.1.31
   Isopentenyl diphosphate + all trans Decaprenyl diphosphate -> Diphosphate + Undecaprenyl diphosphate  (cytosplasm)
   Genes: sll0506

9. geranylgeranyl diphosphate reductase (GGDPR), EC 1.3.1.83
   3 H+ + 3 NADPH + Geranylgeranyl diphosphate -> 3 NADP+ + Phytyl diphosphate  (cytosplasm)
   Genes: sll1091